One subsystem of EMBL GEMs Bradyrhizobium elkanii WSM2783, a genome-scale metabolic model of Bradyrhizobium elkanii WSM2783: 3 reactions and 8 genes.
The model file names no subsystems; reactions are grouped by the subsystem or pathway that their identifiers have in BiGG, VMH, KEGG or MetaCyc, so a group may be only a fragment of its pathway.

- Glycolate + O2 => Glyoxylate + Hydrogen peroxide in the cytosol. Glycolate oxidase (EC 1.1.3.15), encoded by WP_028164254.1 or WP_035693123.1 or (WP_028166966.1 and WP_028166967.1 and WP_028166969.1).
- Glyoxylate + H2O + NAD+ => 2 H+ + NADH + Oxalate in the cytosol. Glyoxylate oxidase, encoded by WP_028167545.1 or WP_028168065.1.
- Glyoxylate + L-Serine <=> Glycine + Hydroxypyruvate in the cytosol. Serine-glyoxilate aminotransferase (EC 2.6.1.45), encoded by WP_028162372.1.

Genes: WP_028167545.1, WP_028168065.1, WP_028164254.1, WP_035693123.1, WP_028166966.1, WP_028166967.1, WP_028166969.1, WP_028162372.1

Subsystem: Glyoxylate and dicarboxylate metabolism